One subsystem of Model Exported from COBRA Toolbox (emilpaulitz/PCM), a genome-scale metabolic model of an organism or community that the file does not name: 502 reactions and 93 genes (part 19 of 19).

reaction | equation | compartment | EC | gene rule | PMID
photosystem II | 2 H2O, water [chloroplast] + 4 H+, proton [chloroplast] + 4 Photon [chloroplast] + 2 Plastoquinone-9 [chloroplast] + 0.00585607 prot_G00237 [chloroplast] + 0.0043989 prot_G00266 [chloroplast] + 0.00847227 prot_G00352 [chloroplast] + 0.00840804 prot_G00479 [chloroplast] + 0.00411388 prot_G00580 [chloroplast] + 0.00354605 prot_G00643 [chloroplast] + 0.00334461 prot_G00708 [chloroplast] + 0.00747528 prot_G00957 [chloroplast] + 0.0106338 prot_G01275 [chloroplast] + 0.0254697 prot_G01577 [chloroplast] + 0.0033811 prot_G01591 [chloroplast] + 0.011988 prot_G01631 [chloroplast] + 0.0118793 prot_G01658 [chloroplast] + 0.0170967 prot_G01665 [chloroplast] + 0.00342562 prot_P56779 [chloroplast] + 0.00150243 prot_P56781 [chloroplast] + 0.0025454 prot_P56782 [chloroplast] + 0.00239724 prot_P56790 [chloroplast] + 0.00163125 prot_P60129 [chloroplast] + 0.00139477 prot_P61839 [chloroplast] + 0.00161446 prot_P62095 [chloroplast] + 0.00152104 prot_P62100 [chloroplast] + 0.00138054 prot_P62109 [chloroplast] + 0.00172321 prot_P62113 [chloroplast] → O2, oxygen [chloroplast] + 4 H+, proton [thylakoidLumen] + 2 Plastoquinol-9 [chloroplast] | several | 1.10.3.9 | ATTul_0_CG10040 and ATTul_0_CG10090 and ATTul_0_CG10180 and ATTul_0_CG10600 and ATTul_0_CG10660 and ATTul_0_1G42870 and ATTul_0_1G60580 and ATTul_0_1G71310 and ATTul_0_2G14110 and ATTul_0_2G29660 and ATTul_0_2G29840 and ATTul_0_3G30210 and ATTul_0_4G15100 and ATTul_0_5G64820 and AtCg00070 and AtCg00080 and AtCg00220 and AtCg00300 and AtCg00550 and AtCg00560 and AtCg00570 and AtCg00580 and AtCg00690 and AtCg00700 | -
photosystem II | 2 H2O, water [chloroplast] + 4 H+, proton [chloroplast] + 4 Photon [chloroplast] + 2 Plastoquinone-9 [chloroplast] + 0.00585607 prot_G00237 [chloroplast] + 0.0043989 prot_G00266 [chloroplast] + 0.00847227 prot_G00352 [chloroplast] + 0.00840804 prot_G00479 [chloroplast] + 0.00411388 prot_G00580 [chloroplast] + 0.00354605 prot_G00643 [chloroplast] + 0.00334461 prot_G00708 [chloroplast] + 0.00747528 prot_G00957 [chloroplast] + 0.0106338 prot_G01275 [chloroplast] + 0.0254697 prot_G01577 [chloroplast] + 0.011988 prot_G01631 [chloroplast] + 0.0033811 prot_G01646 [chloroplast] + 0.0170967 prot_G01648 [chloroplast] + 0.0118793 prot_G01658 [chloroplast] + 0.00342562 prot_P56779 [chloroplast] + 0.00150243 prot_P56781 [chloroplast] + 0.0025454 prot_P56782 [chloroplast] + 0.00239724 prot_P56790 [chloroplast] + 0.00163125 prot_P60129 [chloroplast] + 0.00139477 prot_P61839 [chloroplast] + 0.00161446 prot_P62095 [chloroplast] + 0.00152104 prot_P62100 [chloroplast] + 0.00138054 prot_P62109 [chloroplast] + 0.00172321 prot_P62113 [chloroplast] → O2, oxygen [chloroplast] + 4 H+, proton [thylakoidLumen] + 2 Plastoquinol-9 [chloroplast] | several | 1.10.3.9 | ATTul_0_CG10040 and ATTul_0_CG10090 and ATTul_0_CG10180 and ATTul_0_CG10590 and ATTul_0_CG10670 and ATTul_0_1G42870 and ATTul_0_1G60580 and ATTul_0_1G71310 and ATTul_0_2G14110 and ATTul_0_2G29660 and ATTul_0_2G29840 and ATTul_0_3G30210 and ATTul_0_4G15100 and ATTul_0_5G64820 and AtCg00070 and AtCg00080 and AtCg00220 and AtCg00300 and AtCg00550 and AtCg00560 and AtCg00570 and AtCg00580 and AtCg00690 and AtCg00700 | -
photosystem II | 2 H2O, water [chloroplast] + 4 H+, proton [chloroplast] + 4 Photon [chloroplast] + 2 Plastoquinone-9 [chloroplast] + 0.00585607 prot_G00237 [chloroplast] + 0.0043989 prot_G00266 [chloroplast] + 0.00847227 prot_G00352 [chloroplast] + 0.00840804 prot_G00479 [chloroplast] + 0.00411388 prot_G00580 [chloroplast] + 0.00354605 prot_G00643 [chloroplast] + 0.00334461 prot_G00708 [chloroplast] + 0.00747528 prot_G00957 [chloroplast] + 0.0106338 prot_G01275 [chloroplast] + 0.011988 prot_G01631 [chloroplast] + 0.0254697 prot_G01636 [chloroplast] + 0.0033811 prot_G01646 [chloroplast] + 0.00878283 prot_G01652 [chloroplast] + 0.0118793 prot_G01658 [chloroplast] + 0.00342562 prot_P56779 [chloroplast] + 0.00150243 prot_P56781 [chloroplast] + 0.0025454 prot_P56782 [chloroplast] + 0.00239724 prot_P56790 [chloroplast] + 0.00163125 prot_P60129 [chloroplast] + 0.00139477 prot_P61839 [chloroplast] + 0.00161446 prot_P62095 [chloroplast] + 0.00152104 prot_P62100 [chloroplast] + 0.00138054 prot_P62109 [chloroplast] + 0.00172321 prot_P62113 [chloroplast] → O2, oxygen [chloroplast] + 4 H+, proton [thylakoidLumen] + 2 Plastoquinol-9 [chloroplast] | several | 1.10.3.9 | ATTul_0_CG10040 and ATTul_0_CG10090 and ATTul_0_CG10260 and ATTul_0_CG10500 and ATTul_0_CG10670 and ATTul_0_1G42870 and ATTul_0_1G60580 and ATTul_0_1G71310 and ATTul_0_2G14110 and ATTul_0_2G29660 and ATTul_0_2G29840 and ATTul_0_3G30210 and ATTul_0_4G15100 and ATTul_0_5G64820 and AtCg00070 and AtCg00080 and AtCg00220 and AtCg00300 and AtCg00550 and AtCg00560 and AtCg00570 and AtCg00580 and AtCg00690 and AtCg00700 | -
photosystem II | 2 H2O, water [chloroplast] + 4 H+, proton [chloroplast] + 4 Photon [chloroplast] + 2 Plastoquinone-9 [chloroplast] + 0.00585607 prot_G00237 [chloroplast] + 0.0043989 prot_G00266 [chloroplast] + 0.00847227 prot_G00352 [chloroplast] + 0.00840804 prot_G00479 [chloroplast] + 0.00411388 prot_G00580 [chloroplast] + 0.00354605 prot_G00643 [chloroplast] + 0.00334461 prot_G00708 [chloroplast] + 0.00747528 prot_G00957 [chloroplast] + 0.0106338 prot_G01275 [chloroplast] + 0.011988 prot_G01631 [chloroplast] + 0.0033811 prot_G01646 [chloroplast] + 0.0115804 prot_G01647 [chloroplast] + 0.0118793 prot_G01658 [chloroplast] + 0.0170967 prot_G01665 [chloroplast] + 0.00342562 prot_P56779 [chloroplast] + 0.00150243 prot_P56781 [chloroplast] + 0.0025454 prot_P56782 [chloroplast] + 0.00239724 prot_P56790 [chloroplast] + 0.00163125 prot_P60129 [chloroplast] + 0.00139477 prot_P61839 [chloroplast] + 0.00161446 prot_P62095 [chloroplast] + 0.00152104 prot_P62100 [chloroplast] + 0.00138054 prot_P62109 [chloroplast] + 0.00172321 prot_P62113 [chloroplast] → O2, oxygen [chloroplast] + 4 H+, proton [thylakoidLumen] + 2 Plastoquinol-9 [chloroplast] | several | 1.10.3.9 | ATTul_0_CG10040 and ATTul_0_CG10090 and ATTul_0_CG10100 and ATTul_0_CG10660 and ATTul_0_CG10670 and ATTul_0_1G42870 and ATTul_0_1G60580 and ATTul_0_1G71310 and ATTul_0_2G14110 and ATTul_0_2G29660 and ATTul_0_2G29840 and ATTul_0_3G30210 and ATTul_0_4G15100 and ATTul_0_5G64820 and AtCg00070 and AtCg00080 and AtCg00220 and AtCg00300 and AtCg00550 and AtCg00560 and AtCg00570 and AtCg00580 and AtCg00690 and AtCg00700 | -
photosystem II | 2 H2O, water [chloroplast] + 4 H+, proton [chloroplast] + 4 Photon [chloroplast] + 2 Plastoquinone-9 [chloroplast] + 0.00585607 prot_G00237 [chloroplast] + 0.0043989 prot_G00266 [chloroplast] + 0.00847227 prot_G00352 [chloroplast] + 0.00840804 prot_G00479 [chloroplast] + 0.00411388 prot_G00580 [chloroplast] + 0.00354605 prot_G00643 [chloroplast] + 0.00334461 prot_G00708 [chloroplast] + 0.00747528 prot_G00957 [chloroplast] + 0.0106338 prot_G01275 [chloroplast] + 0.0254697 prot_G01577 [chloroplast] + 0.0033811 prot_G01591 [chloroplast] + 0.011988 prot_G01631 [chloroplast] + 0.0170967 prot_G01648 [chloroplast] + 0.0118793 prot_G01658 [chloroplast] + 0.00342562 prot_P56779 [chloroplast] + 0.00150243 prot_P56781 [chloroplast] + 0.0025454 prot_P56782 [chloroplast] + 0.00239724 prot_P56790 [chloroplast] + 0.00163125 prot_P60129 [chloroplast] + 0.00139477 prot_P61839 [chloroplast] + 0.00161446 prot_P62095 [chloroplast] + 0.00152104 prot_P62100 [chloroplast] + 0.00138054 prot_P62109 [chloroplast] + 0.00172321 prot_P62113 [chloroplast] → O2, oxygen [chloroplast] + 4 H+, proton [thylakoidLumen] + 2 Plastoquinol-9 [chloroplast] | several | 1.10.3.9 | ATTul_0_CG10040 and ATTul_0_CG10090 and ATTul_0_CG10180 and ATTul_0_CG10590 and ATTul_0_CG10600 and ATTul_0_1G42870 and ATTul_0_1G60580 and ATTul_0_1G71310 and ATTul_0_2G14110 and ATTul_0_2G29660 and ATTul_0_2G29840 and ATTul_0_3G30210 and ATTul_0_4G15100 and ATTul_0_5G64820 and AtCg00070 and AtCg00080 and AtCg00220 and AtCg00300 and AtCg00550 and AtCg00560 and AtCg00570 and AtCg00580 and AtCg00690 and AtCg00700 | -
photosystem II | 2 H2O, water [chloroplast] + 4 H+, proton [chloroplast] + 4 Photon [chloroplast] + 2 Plastoquinone-9 [chloroplast] + 0.00585607 prot_G00237 [chloroplast] + 0.0043989 prot_G00266 [chloroplast] + 0.00847227 prot_G00352 [chloroplast] + 0.00840804 prot_G00479 [chloroplast] + 0.00411388 prot_G00580 [chloroplast] + 0.00354605 prot_G00643 [chloroplast] + 0.00334461 prot_G00708 [chloroplast] + 0.00747528 prot_G00957 [chloroplast] + 0.0106338 prot_G01275 [chloroplast] + 0.0033811 prot_G01591 [chloroplast] + 0.011988 prot_G01631 [chloroplast] + 0.0254697 prot_G01636 [chloroplast] + 0.00878283 prot_G01652 [chloroplast] + 0.0118793 prot_G01658 [chloroplast] + 0.00342562 prot_P56779 [chloroplast] + 0.00150243 prot_P56781 [chloroplast] + 0.0025454 prot_P56782 [chloroplast] + 0.00239724 prot_P56790 [chloroplast] + 0.00163125 prot_P60129 [chloroplast] + 0.00139477 prot_P61839 [chloroplast] + 0.00161446 prot_P62095 [chloroplast] + 0.00152104 prot_P62100 [chloroplast] + 0.00138054 prot_P62109 [chloroplast] + 0.00172321 prot_P62113 [chloroplast] → O2, oxygen [chloroplast] + 4 H+, proton [thylakoidLumen] + 2 Plastoquinol-9 [chloroplast] | several | 1.10.3.9 | ATTul_0_CG10040 and ATTul_0_CG10090 and ATTul_0_CG10260 and ATTul_0_CG10500 and ATTul_0_CG10600 and ATTul_0_1G42870 and ATTul_0_1G60580 and ATTul_0_1G71310 and ATTul_0_2G14110 and ATTul_0_2G29660 and ATTul_0_2G29840 and ATTul_0_3G30210 and ATTul_0_4G15100 and ATTul_0_5G64820 and AtCg00070 and AtCg00080 and AtCg00220 and AtCg00300 and AtCg00550 and AtCg00560 and AtCg00570 and AtCg00580 and AtCg00690 and AtCg00700 | -
photosystem II | 2 H2O, water [chloroplast] + 4 H+, proton [chloroplast] + 4 Photon [chloroplast] + 2 Plastoquinone-9 [chloroplast] + 0.00585607 prot_G00237 [chloroplast] + 0.0043989 prot_G00266 [chloroplast] + 0.00847227 prot_G00352 [chloroplast] + 0.00840804 prot_G00479 [chloroplast] + 0.00411388 prot_G00580 [chloroplast] + 0.00354605 prot_G00643 [chloroplast] + 0.00334461 prot_G00708 [chloroplast] + 0.00747528 prot_G00957 [chloroplast] + 0.0106338 prot_G01275 [chloroplast] + 0.0033811 prot_G01591 [chloroplast] + 0.011988 prot_G01631 [chloroplast] + 0.0115804 prot_G01647 [chloroplast] + 0.0118793 prot_G01658 [chloroplast] + 0.0170967 prot_G01665 [chloroplast] + 0.00342562 prot_P56779 [chloroplast] + 0.00150243 prot_P56781 [chloroplast] + 0.0025454 prot_P56782 [chloroplast] + 0.00239724 prot_P56790 [chloroplast] + 0.00163125 prot_P60129 [chloroplast] + 0.00139477 prot_P61839 [chloroplast] + 0.00161446 prot_P62095 [chloroplast] + 0.00152104 prot_P62100 [chloroplast] + 0.00138054 prot_P62109 [chloroplast] + 0.00172321 prot_P62113 [chloroplast] → O2, oxygen [chloroplast] + 4 H+, proton [thylakoidLumen] + 2 Plastoquinol-9 [chloroplast] | several | 1.10.3.9 | ATTul_0_CG10040 and ATTul_0_CG10090 and ATTul_0_CG10100 and ATTul_0_CG10600 and ATTul_0_CG10660 and ATTul_0_1G42870 and ATTul_0_1G60580 and ATTul_0_1G71310 and ATTul_0_2G14110 and ATTul_0_2G29660 and ATTul_0_2G29840 and ATTul_0_3G30210 and ATTul_0_4G15100 and ATTul_0_5G64820 and AtCg00070 and AtCg00080 and AtCg00220 and AtCg00300 and AtCg00550 and AtCg00560 and AtCg00570 and AtCg00580 and AtCg00690 and AtCg00700 | -
photosystem II | 2 H2O, water [chloroplast] + 4 H+, proton [chloroplast] + 4 Photon [chloroplast] + 2 Plastoquinone-9 [chloroplast] + 0.00585607 prot_G00237 [chloroplast] + 0.0043989 prot_G00266 [chloroplast] + 0.00847227 prot_G00352 [chloroplast] + 0.00840804 prot_G00479 [chloroplast] + 0.00411388 prot_G00580 [chloroplast] + 0.00354605 prot_G00643 [chloroplast] + 0.00334461 prot_G00708 [chloroplast] + 0.00721216 prot_G01189 [chloroplast] + 0.0106338 prot_G01275 [chloroplast] + 0.0118793 prot_G01579 [chloroplast] + 0.0033811 prot_G01591 [chloroplast] + 0.0254697 prot_G01604 [chloroplast] + 0.011988 prot_G01631 [chloroplast] + 0.00878283 prot_G01652 [chloroplast] + 0.00342562 prot_P56779 [chloroplast] + 0.00150243 prot_P56781 [chloroplast] + 0.0025454 prot_P56782 [chloroplast] + 0.00239724 prot_P56790 [chloroplast] + 0.00163125 prot_P60129 [chloroplast] + 0.00139477 prot_P61839 [chloroplast] + 0.00161446 prot_P62095 [chloroplast] + 0.00152104 prot_P62100 [chloroplast] + 0.00138054 prot_P62109 [chloroplast] + 0.00172321 prot_P62113 [chloroplast] → O2, oxygen [chloroplast] + 4 H+, proton [thylakoidLumen] + 2 Plastoquinol-9 [chloroplast] | several | 1.10.3.9 | ATTul_0_CG10090 and ATTul_0_CG10360 and ATTul_0_CG10500 and ATTul_0_CG10600 and ATTul_0_CG10850 and ATTul_0_1G42870 and ATTul_0_1G60580 and ATTul_0_1G71310 and ATTul_0_2G14110 and ATTul_0_2G29660 and ATTul_0_2G29840 and ATTul_0_3G30210 and ATTul_0_4G28750 and ATTul_0_5G64820 and AtCg00070 and AtCg00080 and AtCg00220 and AtCg00300 and AtCg00550 and AtCg00560 and AtCg00570 and AtCg00580 and AtCg00690 and AtCg00700 | -
photosystem II | 2 H2O, water [chloroplast] + 4 H+, proton [chloroplast] + 4 Photon [chloroplast] + 2 Plastoquinone-9 [chloroplast] + 0.00585607 prot_G00237 [chloroplast] + 0.0043989 prot_G00266 [chloroplast] + 0.00847227 prot_G00352 [chloroplast] + 0.00840804 prot_G00479 [chloroplast] + 0.00411388 prot_G00580 [chloroplast] + 0.00354605 prot_G00643 [chloroplast] + 0.00334461 prot_G00708 [chloroplast] + 0.00747528 prot_G00957 [chloroplast] + 0.0106338 prot_G01275 [chloroplast] + 0.011988 prot_G01631 [chloroplast] + 0.0033811 prot_G01646 [chloroplast] + 0.0115804 prot_G01647 [chloroplast] + 0.0170967 prot_G01648 [chloroplast] + 0.0118793 prot_G01658 [chloroplast] + 0.00342562 prot_P56779 [chloroplast] + 0.00150243 prot_P56781 [chloroplast] + 0.0025454 prot_P56782 [chloroplast] + 0.00239724 prot_P56790 [chloroplast] + 0.00163125 prot_P60129 [chloroplast] + 0.00139477 prot_P61839 [chloroplast] + 0.00161446 prot_P62095 [chloroplast] + 0.00152104 prot_P62100 [chloroplast] + 0.00138054 prot_P62109 [chloroplast] + 0.00172321 prot_P62113 [chloroplast] → O2, oxygen [chloroplast] + 4 H+, proton [thylakoidLumen] + 2 Plastoquinol-9 [chloroplast] | several | 1.10.3.9 | ATTul_0_CG10040 and ATTul_0_CG10090 and ATTul_0_CG10100 and ATTul_0_CG10590 and ATTul_0_CG10670 and ATTul_0_1G42870 and ATTul_0_1G60580 and ATTul_0_1G71310 and ATTul_0_2G14110 and ATTul_0_2G29660 and ATTul_0_2G29840 and ATTul_0_3G30210 and ATTul_0_4G15100 and ATTul_0_5G64820 and AtCg00070 and AtCg00080 and AtCg00220 and AtCg00300 and AtCg00550 and AtCg00560 and AtCg00570 and AtCg00580 and AtCg00690 and AtCg00700 | -
photosystem II | 2 H2O, water [chloroplast] + 4 H+, proton [chloroplast] + 4 Photon [chloroplast] + 2 Plastoquinone-9 [chloroplast] + 0.00585607 prot_G00237 [chloroplast] + 0.0043989 prot_G00266 [chloroplast] + 0.00847227 prot_G00352 [chloroplast] + 0.00840804 prot_G00479 [chloroplast] + 0.00411388 prot_G00580 [chloroplast] + 0.00354605 prot_G00643 [chloroplast] + 0.00334461 prot_G00708 [chloroplast] + 0.00747528 prot_G00957 [chloroplast] + 0.0106338 prot_G01275 [chloroplast] + 0.0254697 prot_G01577 [chloroplast] + 0.011988 prot_G01631 [chloroplast] + 0.0033811 prot_G01646 [chloroplast] + 0.00878283 prot_G01652 [chloroplast] + 0.0118793 prot_G01658 [chloroplast] + 0.00342562 prot_P56779 [chloroplast] + 0.00150243 prot_P56781 [chloroplast] + 0.0025454 prot_P56782 [chloroplast] + 0.00239724 prot_P56790 [chloroplast] + 0.00163125 prot_P60129 [chloroplast] + 0.00139477 prot_P61839 [chloroplast] + 0.00161446 prot_P62095 [chloroplast] + 0.00152104 prot_P62100 [chloroplast] + 0.00138054 prot_P62109 [chloroplast] + 0.00172321 prot_P62113 [chloroplast] → O2, oxygen [chloroplast] + 4 H+, proton [thylakoidLumen] + 2 Plastoquinol-9 [chloroplast] | several | 1.10.3.9 | ATTul_0_CG10040 and ATTul_0_CG10090 and ATTul_0_CG10180 and ATTul_0_CG10500 and ATTul_0_CG10670 and ATTul_0_1G42870 and ATTul_0_1G60580 and ATTul_0_1G71310 and ATTul_0_2G14110 and ATTul_0_2G29660 and ATTul_0_2G29840 and ATTul_0_3G30210 and ATTul_0_4G15100 and ATTul_0_5G64820 and AtCg00070 and AtCg00080 and AtCg00220 and AtCg00300 and AtCg00550 and AtCg00560 and AtCg00570 and AtCg00580 and AtCg00690 and AtCg00700 | -
photosystem II | 2 H2O, water [chloroplast] + 4 H+, proton [chloroplast] + 4 Photon [chloroplast] + 2 Plastoquinone-9 [chloroplast] + 0.00585607 prot_G00237 [chloroplast] + 0.0043989 prot_G00266 [chloroplast] + 0.00847227 prot_G00352 [chloroplast] + 0.00840804 prot_G00479 [chloroplast] + 0.00411388 prot_G00580 [chloroplast] + 0.00354605 prot_G00643 [chloroplast] + 0.00334461 prot_G00708 [chloroplast] + 0.00747528 prot_G00957 [chloroplast] + 0.0106338 prot_G01275 [chloroplast] + 0.0033811 prot_G01591 [chloroplast] + 0.011988 prot_G01631 [chloroplast] + 0.0115804 prot_G01647 [chloroplast] + 0.0170967 prot_G01648 [chloroplast] + 0.0118793 prot_G01658 [chloroplast] + 0.00342562 prot_P56779 [chloroplast] + 0.00150243 prot_P56781 [chloroplast] + 0.0025454 prot_P56782 [chloroplast] + 0.00239724 prot_P56790 [chloroplast] + 0.00163125 prot_P60129 [chloroplast] + 0.00139477 prot_P61839 [chloroplast] + 0.00161446 prot_P62095 [chloroplast] + 0.00152104 prot_P62100 [chloroplast] + 0.00138054 prot_P62109 [chloroplast] + 0.00172321 prot_P62113 [chloroplast] → O2, oxygen [chloroplast] + 4 H+, proton [thylakoidLumen] + 2 Plastoquinol-9 [chloroplast] | several | 1.10.3.9 | ATTul_0_CG10040 and ATTul_0_CG10090 and ATTul_0_CG10100 and ATTul_0_CG10590 and ATTul_0_CG10600 and ATTul_0_1G42870 and ATTul_0_1G60580 and ATTul_0_1G71310 and ATTul_0_2G14110 and ATTul_0_2G29660 and ATTul_0_2G29840 and ATTul_0_3G30210 and ATTul_0_4G15100 and ATTul_0_5G64820 and AtCg00070 and AtCg00080 and AtCg00220 and AtCg00300 and AtCg00550 and AtCg00560 and AtCg00570 and AtCg00580 and AtCg00690 and AtCg00700 | -
photosystem II | 2 H2O, water [chloroplast] + 4 H+, proton [chloroplast] + 4 Photon [chloroplast] + 2 Plastoquinone-9 [chloroplast] + 0.00585607 prot_G00237 [chloroplast] + 0.0043989 prot_G00266 [chloroplast] + 0.00847227 prot_G00352 [chloroplast] + 0.00840804 prot_G00479 [chloroplast] + 0.00411388 prot_G00580 [chloroplast] + 0.00354605 prot_G00643 [chloroplast] + 0.00334461 prot_G00708 [chloroplast] + 0.00747528 prot_G00957 [chloroplast] + 0.0106338 prot_G01275 [chloroplast] + 0.0254697 prot_G01577 [chloroplast] + 0.0033811 prot_G01591 [chloroplast] + 0.011988 prot_G01631 [chloroplast] + 0.00878283 prot_G01652 [chloroplast] + 0.0118793 prot_G01658 [chloroplast] + 0.00342562 prot_P56779 [chloroplast] + 0.00150243 prot_P56781 [chloroplast] + 0.0025454 prot_P56782 [chloroplast] + 0.00239724 prot_P56790 [chloroplast] + 0.00163125 prot_P60129 [chloroplast] + 0.00139477 prot_P61839 [chloroplast] + 0.00161446 prot_P62095 [chloroplast] + 0.00152104 prot_P62100 [chloroplast] + 0.00138054 prot_P62109 [chloroplast] + 0.00172321 prot_P62113 [chloroplast] → O2, oxygen [chloroplast] + 4 H+, proton [thylakoidLumen] + 2 Plastoquinol-9 [chloroplast] | several | 1.10.3.9 | ATTul_0_CG10040 and ATTul_0_CG10090 and ATTul_0_CG10180 and ATTul_0_CG10500 and ATTul_0_CG10600 and ATTul_0_1G42870 and ATTul_0_1G60580 and ATTul_0_1G71310 and ATTul_0_2G14110 and ATTul_0_2G29660 and ATTul_0_2G29840 and ATTul_0_3G30210 and ATTul_0_4G15100 and ATTul_0_5G64820 and AtCg00070 and AtCg00080 and AtCg00220 and AtCg00300 and AtCg00550 and AtCg00560 and AtCg00570 and AtCg00580 and AtCg00690 and AtCg00700 | -
photosystem II | 2 H2O, water [chloroplast] + 4 H+, proton [chloroplast] + 4 Photon [chloroplast] + 2 Plastoquinone-9 [chloroplast] + 0.00585607 prot_G00237 [chloroplast] + 0.0043989 prot_G00266 [chloroplast] + 0.00847227 prot_G00352 [chloroplast] + 0.00840804 prot_G00479 [chloroplast] + 0.00411388 prot_G00580 [chloroplast] + 0.00354605 prot_G00643 [chloroplast] + 0.00334461 prot_G00708 [chloroplast] + 0.00747528 prot_G00957 [chloroplast] + 0.0106338 prot_G01275 [chloroplast] + 0.011988 prot_G01631 [chloroplast] + 0.0033811 prot_G01646 [chloroplast] + 0.0115804 prot_G01647 [chloroplast] + 0.00878283 prot_G01652 [chloroplast] + 0.0118793 prot_G01658 [chloroplast] + 0.00342562 prot_P56779 [chloroplast] + 0.00150243 prot_P56781 [chloroplast] + 0.0025454 prot_P56782 [chloroplast] + 0.00239724 prot_P56790 [chloroplast] + 0.00163125 prot_P60129 [chloroplast] + 0.00139477 prot_P61839 [chloroplast] + 0.00161446 prot_P62095 [chloroplast] + 0.00152104 prot_P62100 [chloroplast] + 0.00138054 prot_P62109 [chloroplast] + 0.00172321 prot_P62113 [chloroplast] → O2, oxygen [chloroplast] + 4 H+, proton [thylakoidLumen] + 2 Plastoquinol-9 [chloroplast] | several | 1.10.3.9 | ATTul_0_CG10040 and ATTul_0_CG10090 and ATTul_0_CG10100 and ATTul_0_CG10500 and ATTul_0_CG10670 and ATTul_0_1G42870 and ATTul_0_1G60580 and ATTul_0_1G71310 and ATTul_0_2G14110 and ATTul_0_2G29660 and ATTul_0_2G29840 and ATTul_0_3G30210 and ATTul_0_4G15100 and ATTul_0_5G64820 and AtCg00070 and AtCg00080 and AtCg00220 and AtCg00300 and AtCg00550 and AtCg00560 and AtCg00570 and AtCg00580 and AtCg00690 and AtCg00700 | -
photosystem II | 2 H2O, water [chloroplast] + 4 H+, proton [chloroplast] + 4 Photon [chloroplast] + 2 Plastoquinone-9 [chloroplast] + 0.00585607 prot_G00237 [chloroplast] + 0.0043989 prot_G00266 [chloroplast] + 0.00847227 prot_G00352 [chloroplast] + 0.00840804 prot_G00479 [chloroplast] + 0.00411388 prot_G00580 [chloroplast] + 0.00354605 prot_G00643 [chloroplast] + 0.00334461 prot_G00708 [chloroplast] + 0.00747528 prot_G00957 [chloroplast] + 0.0106338 prot_G01275 [chloroplast] + 0.0033811 prot_G01591 [chloroplast] + 0.011988 prot_G01631 [chloroplast] + 0.0115804 prot_G01647 [chloroplast] + 0.00878283 prot_G01652 [chloroplast] + 0.0118793 prot_G01658 [chloroplast] + 0.00342562 prot_P56779 [chloroplast] + 0.00150243 prot_P56781 [chloroplast] + 0.0025454 prot_P56782 [chloroplast] + 0.00239724 prot_P56790 [chloroplast] + 0.00163125 prot_P60129 [chloroplast] + 0.00139477 prot_P61839 [chloroplast] + 0.00161446 prot_P62095 [chloroplast] + 0.00152104 prot_P62100 [chloroplast] + 0.00138054 prot_P62109 [chloroplast] + 0.00172321 prot_P62113 [chloroplast] → O2, oxygen [chloroplast] + 4 H+, proton [thylakoidLumen] + 2 Plastoquinol-9 [chloroplast] | several | 1.10.3.9 | ATTul_0_CG10040 and ATTul_0_CG10090 and ATTul_0_CG10100 and ATTul_0_CG10500 and ATTul_0_CG10600 and ATTul_0_1G42870 and ATTul_0_1G60580 and ATTul_0_1G71310 and ATTul_0_2G14110 and ATTul_0_2G29660 and ATTul_0_2G29840 and ATTul_0_3G30210 and ATTul_0_4G15100 and ATTul_0_5G64820 and AtCg00070 and AtCg00080 and AtCg00220 and AtCg00300 and AtCg00550 and AtCg00560 and AtCg00570 and AtCg00580 and AtCg00690 and AtCg00700 | -
photosystem II | 2 H2O, water [chloroplast] + 4 H+, proton [chloroplast] + 4 Photon [chloroplast] + 2 Plastoquinone-9 [chloroplast] + 0.00585607 prot_G00237 [chloroplast] + 0.0043989 prot_G00266 [chloroplast] + 0.00847227 prot_G00352 [chloroplast] + 0.00851752 prot_G00360 [chloroplast] + 0.00411388 prot_G00580 [chloroplast] + 0.00354605 prot_G00643 [chloroplast] + 0.00334461 prot_G00708 [chloroplast] + 0.00721216 prot_G01189 [chloroplast] + 0.0106338 prot_G01275 [chloroplast] + 0.0118793 prot_G01579 [chloroplast] + 0.0254697 prot_G01604 [chloroplast] + 0.011988 prot_G01631 [chloroplast] + 0.0033811 prot_G01646 [chloroplast] + 0.0170967 prot_G01665 [chloroplast] + 0.00342562 prot_P56779 [chloroplast] + 0.00150243 prot_P56781 [chloroplast] + 0.0025454 prot_P56782 [chloroplast] + 0.00239724 prot_P56790 [chloroplast] + 0.00163125 prot_P60129 [chloroplast] + 0.00139477 prot_P61839 [chloroplast] + 0.00161446 prot_P62095 [chloroplast] + 0.00152104 prot_P62100 [chloroplast] + 0.00138054 prot_P62109 [chloroplast] + 0.00172321 prot_P62113 [chloroplast] → O2, oxygen [chloroplast] + 4 H+, proton [thylakoidLumen] + 2 Plastoquinol-9 [chloroplast] | several | 1.10.3.9 | ATTul_0_CG10090 and ATTul_0_CG10360 and ATTul_0_CG10660 and ATTul_0_CG10670 and ATTul_0_CG10850 and ATTul_0_1G15560 and ATTul_0_1G42870 and ATTul_0_1G60580 and ATTul_0_1G71310 and ATTul_0_2G14110 and ATTul_0_2G29660 and ATTul_0_3G30210 and ATTul_0_4G28750 and ATTul_0_5G64820 and AtCg00070 and AtCg00080 and AtCg00220 and AtCg00300 and AtCg00550 and AtCg00560 and AtCg00570 and AtCg00580 and AtCg00690 and AtCg00700 | -
photosystem II | 2 H2O, water [chloroplast] + 4 H+, proton [chloroplast] + 4 Photon [chloroplast] + 2 Plastoquinone-9 [chloroplast] + 0.00585607 prot_G00237 [chloroplast] + 0.0043989 prot_G00266 [chloroplast] + 0.00847227 prot_G00352 [chloroplast] + 0.00851752 prot_G00360 [chloroplast] + 0.00411388 prot_G00580 [chloroplast] + 0.00354605 prot_G00643 [chloroplast] + 0.00334461 prot_G00708 [chloroplast] + 0.00721216 prot_G01189 [chloroplast] + 0.0106338 prot_G01275 [chloroplast] + 0.0118793 prot_G01579 [chloroplast] + 0.0033811 prot_G01591 [chloroplast] + 0.0254697 prot_G01604 [chloroplast] + 0.011988 prot_G01631 [chloroplast] + 0.0170967 prot_G01665 [chloroplast] + 0.00342562 prot_P56779 [chloroplast] + 0.00150243 prot_P56781 [chloroplast] + 0.0025454 prot_P56782 [chloroplast] + 0.00239724 prot_P56790 [chloroplast] + 0.00163125 prot_P60129 [chloroplast] + 0.00139477 prot_P61839 [chloroplast] + 0.00161446 prot_P62095 [chloroplast] + 0.00152104 prot_P62100 [chloroplast] + 0.00138054 prot_P62109 [chloroplast] + 0.00172321 prot_P62113 [chloroplast] → O2, oxygen [chloroplast] + 4 H+, proton [thylakoidLumen] + 2 Plastoquinol-9 [chloroplast] | several | 1.10.3.9 | ATTul_0_CG10090 and ATTul_0_CG10360 and ATTul_0_CG10600 and ATTul_0_CG10660 and ATTul_0_CG10850 and ATTul_0_1G15560 and ATTul_0_1G42870 and ATTul_0_1G60580 and ATTul_0_1G71310 and ATTul_0_2G14110 and ATTul_0_2G29660 and ATTul_0_3G30210 and ATTul_0_4G28750 and ATTul_0_5G64820 and AtCg00070 and AtCg00080 and AtCg00220 and AtCg00300 and AtCg00550 and AtCg00560 and AtCg00570 and AtCg00580 and AtCg00690 and AtCg00700 | -
photosystem II | 2 H2O, water [chloroplast] + 4 H+, proton [chloroplast] + 4 Photon [chloroplast] + 2 Plastoquinone-9 [chloroplast] + 0.00585607 prot_G00237 [chloroplast] + 0.0043989 prot_G00266 [chloroplast] + 0.00847227 prot_G00352 [chloroplast] + 0.00851752 prot_G00360 [chloroplast] + 0.00411388 prot_G00580 [chloroplast] + 0.00354605 prot_G00643 [chloroplast] + 0.00334461 prot_G00708 [chloroplast] + 0.00721216 prot_G01189 [chloroplast] + 0.0106338 prot_G01275 [chloroplast] + 0.0118793 prot_G01579 [chloroplast] + 0.0254697 prot_G01604 [chloroplast] + 0.011988 prot_G01631 [chloroplast] + 0.0033811 prot_G01646 [chloroplast] + 0.0170967 prot_G01648 [chloroplast] + 0.00342562 prot_P56779 [chloroplast] + 0.00150243 prot_P56781 [chloroplast] + 0.0025454 prot_P56782 [chloroplast] + 0.00239724 prot_P56790 [chloroplast] + 0.00163125 prot_P60129 [chloroplast] + 0.00139477 prot_P61839 [chloroplast] + 0.00161446 prot_P62095 [chloroplast] + 0.00152104 prot_P62100 [chloroplast] + 0.00138054 prot_P62109 [chloroplast] + 0.00172321 prot_P62113 [chloroplast] → O2, oxygen [chloroplast] + 4 H+, proton [thylakoidLumen] + 2 Plastoquinol-9 [chloroplast] | several | 1.10.3.9 | ATTul_0_CG10090 and ATTul_0_CG10360 and ATTul_0_CG10590 and ATTul_0_CG10670 and ATTul_0_CG10850 and ATTul_0_1G15560 and ATTul_0_1G42870 and ATTul_0_1G60580 and ATTul_0_1G71310 and ATTul_0_2G14110 and ATTul_0_2G29660 and ATTul_0_3G30210 and ATTul_0_4G28750 and ATTul_0_5G64820 and AtCg00070 and AtCg00080 and AtCg00220 and AtCg00300 and AtCg00550 and AtCg00560 and AtCg00570 and AtCg00580 and AtCg00690 and AtCg00700 | -
photosystem II | 2 H2O, water [chloroplast] + 4 H+, proton [chloroplast] + 4 Photon [chloroplast] + 2 Plastoquinone-9 [chloroplast] + 0.00585607 prot_G00237 [chloroplast] + 0.0043989 prot_G00266 [chloroplast] + 0.00847227 prot_G00352 [chloroplast] + 0.00851752 prot_G00360 [chloroplast] + 0.00411388 prot_G00580 [chloroplast] + 0.00354605 prot_G00643 [chloroplast] + 0.00334461 prot_G00708 [chloroplast] + 0.00721216 prot_G01189 [chloroplast] + 0.0106338 prot_G01275 [chloroplast] + 0.0118793 prot_G01579 [chloroplast] + 0.011988 prot_G01631 [chloroplast] + 0.0254697 prot_G01636 [chloroplast] + 0.0033811 prot_G01646 [chloroplast] + 0.0170967 prot_G01665 [chloroplast] + 0.00342562 prot_P56779 [chloroplast] + 0.00150243 prot_P56781 [chloroplast] + 0.0025454 prot_P56782 [chloroplast] + 0.00239724 prot_P56790 [chloroplast] + 0.00163125 prot_P60129 [chloroplast] + 0.00139477 prot_P61839 [chloroplast] + 0.00161446 prot_P62095 [chloroplast] + 0.00152104 prot_P62100 [chloroplast] + 0.00138054 prot_P62109 [chloroplast] + 0.00172321 prot_P62113 [chloroplast] → O2, oxygen [chloroplast] + 4 H+, proton [thylakoidLumen] + 2 Plastoquinol-9 [chloroplast] | several | 1.10.3.9 | ATTul_0_CG10090 and ATTul_0_CG10260 and ATTul_0_CG10660 and ATTul_0_CG10670 and ATTul_0_CG10850 and ATTul_0_1G15560 and ATTul_0_1G42870 and ATTul_0_1G60580 and ATTul_0_1G71310 and ATTul_0_2G14110 and ATTul_0_2G29660 and ATTul_0_3G30210 and ATTul_0_4G28750 and ATTul_0_5G64820 and AtCg00070 and AtCg00080 and AtCg00220 and AtCg00300 and AtCg00550 and AtCg00560 and AtCg00570 and AtCg00580 and AtCg00690 and AtCg00700 | -

Subsystem: Lightreactions